Pyrimidine metabolism in Geobacillus thermodenitrificans NG80-2
Subsystem of KBase model GCF_000015745.1, a genome-scale metabolic model of Geobacillus thermodenitrificans NG80-2. It holds 48 reactions and 34 genes.
The model file names no subsystems; reactions are grouped by the subsystem or pathway that their identifiers have in BiGG, VMH, KEGG or MetaCyc, so a group may be only a fragment of its pathway.

- ATP + CMP + H+ ⇌ ADP + CDP in the cytosol. ATP:CMP phosphotransferase (EC 2.7.4.14, 2.7.4.25), encoded by GTNG_RS11240.
- CDP + trdrd → H2O + dCDP + trdox in the cytosol. 2'-Deoxycytidine diphosphate:oxidized-thioredoxin 2'-oxidoreductase (EC 1.17.4.1), encoded by GTNG_RS04430 or GTNG_RS04425.
- ATP + dCDP ⇌ ADP + dCTP in the cytosol. ATP:dCDP phosphotransferase (EC 2.7.4.6), encoded by GTNG_RS11140.
- dCTP + Cytidine ⇌ CMP + H+ + dCDP in the cytosol. dCTP:cytidine 5'-phosphotransferase (EC 2.7.1.48), encoded by GTNG_RS12800.
- ATP + H+ + dCMP ⇌ ADP + dCDP in the cytosol. ATP:dCMP phosphotransferase (EC 2.7.4.14, 2.7.4.25), encoded by GTNG_RS11240.
- Uridine + dCTP ⇌ H+ + UMP + dCDP in the cytosol. dCTP:uridine 5'-phosphotransferase (EC 2.7.1.48), encoded by GTNG_RS12800.
- dATP + Uridine ⇌ H+ + UMP + dADP in the cytosol. dATP:uridine 5'-phosphotransferase (EC 2.7.1.48), encoded by GTNG_RS12800.
- Uridine + TTP ⇌ H+ + UMP + dTDP in the cytosol. dTTP:uridine 5'-phosphotransferase (EC 2.7.1.48), encoded by GTNG_RS12800.
- UTP + Uridine ⇌ UDP + H+ + UMP in the cytosol. UTP:uridine 5'-phosphotransferase (EC 2.7.1.48), encoded by GTNG_RS12800.
- dGTP + Uridine ⇌ H+ + UMP + dGDP in the cytosol. dGTP:uridine 5'-phosphotransferase (EC 2.7.1.48), encoded by GTNG_RS12800.
- GTP + Uridine ⇌ GDP + H+ + UMP in the cytosol. GTP:uridine 5'-phosphotransferase (EC 2.7.1.48), encoded by GTNG_RS12800 or GTNG_RS06900.
- ATP + Uridine ⇌ ADP + H+ + UMP in the cytosol. ATP:uridine 5'-phosphotransferase (EC 2.7.1.48), encoded by GTNG_RS12800 or GTNG_RS06900.
- Uridine + dUTP ⇌ H+ + UMP + dUDP in the cytosol. dUTP:uridine 5'-phosphotransferase (EC 2.7.1.48), encoded by GTNG_RS12800.
- ITP + Uridine ⇌ H+ + IDP + UMP in the cytosol. ITP:uridine 5'-phosphotransferase (EC 2.7.1.48), encoded by GTNG_RS12800 or GTNG_RS06900.
- ITP + Cytidine ⇌ CMP + H+ + IDP in the cytosol. ITP:cytidine 5'-phosphotransferase (EC 2.7.1.48), encoded by GTNG_RS11240.
- ATP + H+ + UMP → ADP + UDP in the cytosol. ATP:UMP phosphotransferase (EC 2.7.4.14, 2.7.4.22, 2.7.4.4), no gene assigned.
- dUTP + Cytidine ⇌ CMP + H+ + dUDP in the cytosol. dUTP:cytidine 5'-phosphotransferase (EC 2.7.1.48), encoded by GTNG_RS12800.
- ATP + dUDP ⇌ ADP + dUTP in the cytosol. ATP:dUDP phosphotransferase (EC 2.7.4.6), encoded by GTNG_RS11140.
- dGTP + Cytidine ⇌ CMP + H+ + dGDP in the cytosol. dGTP:cytidine 5'-phosphotransferase (EC 2.7.1.48), encoded by GTNG_RS12800.
- TTP + Cytidine ⇌ CMP + H+ + dTDP in the cytosol. dTTP:cytidine 5'-phosphotransferase (EC 2.7.1.48), encoded by GTNG_RS12800.
- ATP + dTDP ⇌ ADP + TTP in the cytosol. ATP:dTDP phosphotransferase (EC 2.7.4.6), encoded by GTNG_RS11140.
- ATP + H+ + dTMP ⇌ ADP + dTDP in the cytosol. ATP:dTMP phosphotransferase (EC 2.7.4.12, 2.7.4.13, 2.7.4.9), encoded by GTNG_RS00180.
- dATP + Cytidine ⇌ CMP + H+ + dADP in the cytosol. dATP:cytidine 5'-phosphotransferase (EC 2.7.1.48), encoded by GTNG_RS12800.
- NADPH + H+ + trdox ⇌ NADP + trdrd in the cytosol. NADPH:oxidized-thioredoxin oxidoreductase (EC 1.6.4.5, 1.8.1.9), encoded by GTNG_RS15545 and GTNG_RS15000 and GTNG_RS11275 and GTNG_RS15320.
- UDP + trdrd → H2O + dUDP + trdox in the cytosol. 2'-Deoxyuridine 5'-diphosphate:oxidized-thioredoxin 2'-oxidoreductase (EC 1.17.4.1), encoded by GTNG_RS04430 or GTNG_RS04425.
- ATP + CDP ⇌ ADP + CTP in the cytosol. ATP:CDP phosphotransferase (EC 2.7.4.6), encoded by GTNG_RS11140.
- ATP + NH3 + UTP ⇌ ADP + Phosphate + CTP + 2 H+ in the cytosol. UTP:ammonia ligase(ADP-forming) (EC 6.3.4.2), encoded by GTNG_RS17070.
- H2O + H+ + dCMP → NH3 + dUMP in the cytosol. dCMP aminohydrolase (EC 3.5.4.12), encoded by GTNG_RS12660.
- ATP + Deoxyuridine ⇌ ADP + H+ + dUMP in the cytosol. ATP:deoxyuridine 5'-phosphotransferase (EC 2.7.1.21), encoded by GTNG_RS17025.
- 5-10-Methylenetetrahydrofolate + dUMP → dTMP + Dihydrofolate in the cytosol. 5,10-Methylenetetrahydrofolate:dUMP C-methyltransferase (EC 2.1.1.45), encoded by GTNG_RS08770.
- ATP + Thymidine ⇌ ADP + H+ + dTMP in the cytosol. ATP:thymidine 5'-phosphotransferase (EC 2.7.1.21), encoded by GTNG_RS17025.
- PRPP + Orotate → PPi + H+ + Orotidylic acid in the cytosol. Orotidine-5'-phosphate:diphosphate phospho-alpha-D-ribosyl-transferase (EC 2.4.2.10), encoded by GTNG_RS05485.
- H+ + Orotidylic acid → CO2 + UMP in the cytosol. orotidine-5'-phosphate carboxy-lyase (UMP-forming) (EC 4.1.1.23), encoded by GTNG_RS05480.
- H2O + S-Dihydroorotate ⇌ H+ + N-Carbamoyl-L-aspartate in the cytosol. (S)-Dihydroorotate amidohydrolase (EC 3.5.2.3), encoded by GTNG_RS05455.
- GTP + Cytidine ⇌ GDP + CMP + H+ in the cytosol. GTP:cytidine 5'-phosphotransferase (EC 2.7.1.-, 2.7.1.48), encoded by GTNG_RS12800 or GTNG_RS06900.
- H2O + 2 ATP + L-Glutamine + H2CO3 → 2 ADP + Phosphate + L-Glutamate + 2 H+ + Carbamoylphosphate in the cytosol. hydrogen-carbonate:L-glutamine amido-ligase (ADP-forming, carbamate-phosphorylating) (EC 6.3.5.5), encoded by GTNG_RS05460 and GTNG_RS03790 and GTNG_RS03795 and GTNG_RS05465.
- L-Aspartate + Carbamoylphosphate → Phosphate + H+ + N-Carbamoyl-L-aspartate in the cytosol. Carbamoyl-phosphate:L-aspartate carbamoyltransferase (EC 2.1.3.2), encoded by GTNG_RS05450.
- ATP + Cytidine ⇌ ADP + CMP + H+ in the cytosol. ATP:cytidine 5'-phosphotransferase (EC 2.7.1.-, 2.7.1.213, 2.7.1.48), encoded by GTNG_RS12800 or GTNG_RS06900.
- H2O + H+ + Deoxycytidine → NH3 + Deoxyuridine in the cytosol. Deoxycytidine aminohydrolase (EC 3.5.4.14, 3.5.4.5), encoded by GTNG_RS12525.
- Phosphate + Deoxyuridine ⇌ Uracil + deoxyribose-1-phosphate in the cytosol. deoxyuridine:orthophosphate 2-deoxy-D-ribosyltransferase (EC 2.4.2.1, 2.4.2.23, 2.4.2.3), encoded by (GTNG_RS07520 and GTNG_RS11640) or GTNG_RS11635.
- Uracil + ribose-5-phosphate → H2O + Pseudouridine 5'-phosphate in the cytosol. uracil hydro-lyase (adding D-ribose 5-phosphate;pseudouridine-5'-phosphate-forming) (EC 3.2.-.-, 4.2.1.70), encoded by (GTNG_RS06015 and GTNG_RS00820) or (GTNG_RS11485 and GTNG_RS14050 and GTNG_RS05435).
- Uracil + PRPP → PPi + H+ + UMP in the cytosol. UMP:diphosphate phospho-alpha-D-ribosyltransferase (EC 2.4.2.9), encoded by GTNG_RS05440 and GTNG_RS16965.
- Phosphate + Uridine ⇌ Uracil + Ribose 1-phosphate in the cytosol. Uridine:phosphate alpha-D-ribosyltransferase (EC 2.4.2.2, 2.4.2.3), encoded by GTNG_RS11635.
- Phosphate + Cytidine ⇌ Cytosine + Ribose 1-phosphate in the cytosol. Cytidine:orthophosphate alpha-D-ribosyltransferase (EC 2.4.2.2), encoded by GTNG_RS11635.
- H2O + H+ + Cytidine → NH3 + Uridine in the cytosol. Cytidine aminohydrolase (EC 3.5.4.5), encoded by GTNG_RS12525.
- ATP + UDP ⇌ ADP + UTP in the cytosol. ATP:UDP phosphotransferase (EC 2.7.4.6), encoded by GTNG_RS11140.
- H2O + ATP + L-Glutamine + UTP → ADP + Phosphate + L-Glutamate + CTP + 2 H+ in the cytosol. UTP:L-glutamine amido-ligase (ADP-forming) (EC 6.3.4.2), encoded by GTNG_RS17070.
- UTP + Cytidine ⇌ UDP + CMP + H+ in the cytosol. UTP:cytidine 5'-phosphotransferase (EC 2.7.1.48), encoded by GTNG_RS12800 or GTNG_RS06900.